iFF708 (Sophlechim/Modelagem-in-silico-de-plataformas-microbianas-em-escala-gen-mica): Asparagine metabolism
Organism: Saccharomyces cerevisiae S288C
4 reactions and 4 genes.

1. L-asparaginase 1 (ASP1), EC 3.5.1.1
   L-asparagine_C4H8N2O3 => L-aspartate_C4H7NO4 + NH3_H3N  (cytosol)
   Genes: ASP1 [YDR321W]

2. L-asparaginase 2 (ASP34), EC 3.5.1.1
   L-asparagine_C4H8N2O3 => L-aspartate_C4H7NO4 + NH3_H3N  (cytosol)
   Genes: ASP3-4 [YLR160C]

3. L-asparaginase 2 (ASP33), EC 3.5.1.1
   L-asparagine_C4H8N2O3 => L-aspartate_C4H7NO4 + NH3_H3N  (cytosol)
   Genes: ASP3-3 [YLR158C]

4. L-asparaginase 2 (ASP31), EC 3.5.1.1
   L-asparagine_C4H8N2O3 => L-aspartate_C4H7NO4 + NH3_H3N  (cytosol)
   Genes: ASP3-1 [YLR155C]

Genes: ASP1, ASP3-4, ASP3-3, ASP3-1